One subsystem of Path2Models BMID000000140870, a genome-scale metabolic model of Yersinia pestis (strain D106004): 1 reaction and 1 gene.
The model assigns no subsystems; reactions are grouped by the KEGG pathway of their KEGG reaction, so a group may be only a fragment of its pathway. Arrows are two-way because the pipeline did not curate directions.

- Dimethylallyl diphosphate + polynucleotide <-> diphosphate(3-) + tRNA containing 6-isopentenyladenosine in the intracellular. delta2-isopentenyl-diphosphate:tRNA isopentenyltransferase (EC 2.5.1.75, 2.5.1.8), encoded by YPD4_0323.

Subsystem: Zeatin biosynthesis